RNA polymerase - Acinetobacter sp. Tol 5
KEGG pathway aciz03020
Organism: Acinetobacter sp. Tol 5 (Prokaryotes > Bacteria > other Gammaproteobacteria > Acinetobacter)
Projected from a reference pathway through KEGG orthologs, so not all of it need apply to this organism.
Class: Genetic Information Processing > Transcription

Genes:
  rpoA (TOL5_37600): DNA-directed RNA polymerase subunit alpha [K03040; EC 2.7.7.6]
  rpoB (TOL5_02640): DNA-directed RNA polymerase subunit beta [K03043; EC 2.7.7.6]
  rpoC (TOL5_02650): DNA-directed RNA polymerase subunit beta' [K03046; EC 2.7.7.6]
  rpoZ (TOL5_03530): DNA-directed RNA polymerase subunit omega [K03060; EC 2.7.7.6]
